One subsystem of Path2Models BMID000000140820, a genome-scale metabolic model of Coxiella burnetii (strain CbuK_Q154): 17 reactions and 19 genes.
The model assigns no subsystems; reactions are grouped by the KEGG pathway of their KEGG reaction, so a group may be only a fragment of its pathway. Arrows are two-way because the pipeline did not curate directions.

reaction | equation | compartment | EC | gene rule | PMID
Acetyl-CoA:acetyl-CoA C-acetyltransferase | CoA + acetoacetyl-CoA(4-) <=> 2 acetyl-CoA(4-) | intracellular | 2.3.1.16, 2.3.1.9 | CbuK_0865 or CbuK_1263 | -
3-Oxopropanoate:NAD+ oxidoreductase (decarboxylating, CoA-acetylating) | CoA + 3-oxopropanoate + NAD(+) <=> NADH(2-) + CO(2) + acetyl-CoA(4-) | intracellular | 1.2.1.-, 1.2.1.18, 1.2.1.27 | CbuK_0910 | -
3-Oxopropanoate:NADP+ oxidoreductase (decarboxylating, CoA-acetylating) | CO(2) + acetyl-CoA(4-) + NADPH <=> CoA + 3-oxopropanoate + NADP(+) | intracellular | 1.2.1.-, 1.2.1.18 | CbuK_0910 or MetaCyc_GHWU_908_MONOMER | -
3-oxopropanoate:NADP+ oxidoreductase (CoA-malonylating) | H(+) + malonyl-CoA(5-) + NADPH <=> CoA + 3-oxopropanoate + NADP(+) | intracellular | 1.2.1.-, 1.2.1.18, 1.2.1.75 | CbuK_0910 | -
3-hydroxypropanoate:NAD+ oxidoreductase | H(+) + NADH(2-) + 3-oxopropanoate <=> NAD(+) + 3-hydroxypropanoate | intracellular | 1.1.1.59 | - | -
R03158 | H(+) + CoA + 3-hydroxypropanoate <=> 3-hydroxypropanoyl-CoA(4-) + H2O | intracellular | 3.1.2.4 | MetaCyc_GHWU_155_MONOMER | -
3-Hydroxypropionyl-CoA hydro-lyase | H2O + acryloyl-CoA(4-) <=> 3-hydroxypropanoyl-CoA(4-) | intracellular | 4.2.1.116, 4.2.1.17 | CbuK_1262 | -
(S)-Methylmalonate semialdehyde:NAD+ oxidoreductase (CoA-propanoylating) | CoA + NAD(+) + (S)-methylmalonate semialdehyde <=> NADH(2-) + CO(2) + propionyl-CoA(4-) | intracellular | 1.2.1.27 | CbuK_0910 | -
3-Oxopropanoate:NAD+ oxidoreductase (decarboxylating, CoA-acetylating) | H(+) + NADH(2-) + (R)-methylmalonyl-CoA(5-) <=> CoA + NAD(+) + (S)-methylmalonate semialdehyde | intracellular | 1.2.1.18 | CbuK_0910 | -
propanoyl-CoA:oxaloacetate C-propanoyltransferase (thioester-hydrolysing, 1-carboxyethyl-forming) | H2O + oxaloacetate + propionyl-CoA(4-) <=> H(+) + (2R,3S)-2-methylcitrate + CoA | intracellular | 2.3.3.5, 4.1.3.31 | CbuK_0642 | -
2-Hydroxybutane-1,2,3-tricarboxylate hydro-lyase | (2R,3S)-2-methylcitrate <=> (Z)-but-2-ene-1,2,3-tricarboxylate + H2O | intracellular | 4.2.1.79 | CbuK_0924 | -
(2S,3R)-3-Hydroxybutane-1,2,3-tricarboxylate hydro-lyase | (2S,3R)-3-hydroxybutane-1,2,3-tricarboxylate <=> (Z)-but-2-ene-1,2,3-tricarboxylate + H2O | intracellular | 4.2.1.99 | MetaCyc_GHWU_288_MONOMER | -
Acetyl-CoA:carbon-dioxide ligase (ADP-forming) | H(+) + malonyl-CoA(5-) + ADP + phosphate <=> acetyl-CoA(4-) + ATP + bicarbonate | intracellular | 6.4.1.2 | CbuK_0281 or CbuK_0282 or CbuK_0758 or CbuK_1738 | -
glycerone-phosphate phosphate-lyase (methylglyoxal-forming) | methylglyoxal + phosphate <=> glycerone phosphate | intracellular | 4.2.3.3 | CbuK_0721 or MetaCyc_GHWU_719_MONOMER | -
Succinate:CoA ligase (ADP-forming) | ADP + phosphate + succinyl-CoA(5-) <=> CoA + succinate(2-) + ATP | intracellular | 6.2.1.4, 6.2.1.5 | CbuK_1468 or CbuK_1469 | -
(2S,3R)-3-hydroxybutane-1,2,3-tricarboxylate pyruvate-lyase (succinate-forming) | pyruvate + succinate(2-) <=> (2S,3R)-3-hydroxybutane-1,2,3-tricarboxylate | intracellular | 4.1.3.30 | CbuK_0641 or MetaCyc_GHWU_639_MONOMER | -
Succinate:CoA ligase (GDP-forming) | H(+) + CoA + succinate(2-) + GTP <=> GDP(2-) + phosphate + succinyl-CoA(5-) | intracellular | 6.2.1.4 | CbuK_1468 or CbuK_1469 | -

Subsystem: Propanoate metabolism